One subsystem of EMBL GEMs Terrisporobacter glycolicus ATCC 14880 DSM 1288, a genome-scale metabolic model of Terrisporobacter glycolicus ATCC 14880 DSM 1288: 12 reactions and 10 genes.
The model file names no subsystems; reactions are grouped by the subsystem or pathway that their identifiers have in BiGG, VMH, KEGG or MetaCyc, so a group may be only a fragment of its pathway.

- Cys-Gly + H2O => L-Cysteine + Glycine in the cytosol. Alanyl aminopeptidase (cys-gly) (EC 3.4.13.18), encoded by WP_018591309.1 or WP_026255016.1.
- O-Acetyl-L-serine + Reduced thioredoxin + Thiosulfate <=> Acetate + L-Cysteine + H+ + Sulfite + Oxidized thioredoxin in the cytosol. Cysteine synthase  Thiosulfate (EC 2.5.1.47, 2.5.1.49, 4.2.99.8), no gene assigned.
- L-Cysteine + H2O => Hydrogen sulfide + Ammonium + Pyruvate in the cytosol. Cysteine Desulfhydrase (EC 4.4.1.8), encoded by WP_018591668.1.
- O-Acetyl-L-serine + Hydrogen sulfide => Acetate + L-Cysteine + H+ in the cytosol. Cysteine synthase (EC 2.5.1.65), encoded by WP_018592679.1.
- L-Cysteine => L-Alanine + Sulfur in the cytosol. Cysteine desulfurase, encoded by WP_026255016.1.
- 2-Oxoglutarate + L-Cysteine <=> L-Glutamate + Mercaptopyruvate in the cytosol. Cysteine transaminase (EC 2.6.1.3), encoded by WP_018592402.1.
- ATP + GTP + H2O + Sulfate => Adenosine 5'-phosphosulfate + GDP + Phosphate + Diphosphate in the cytosol. Sulfate adenyltransferase (EC 2.7.7.4), encoded by WP_027626940.1.
- Adenosine 5'-phosphosulfate + ATP => ADP + H+ + 3'-Phosphoadenylyl sulfate in the cytosol. Adenylyl-sulfate kinase (EC 2.7.1.25), encoded by WP_018589090.1.
- 3'-Phosphoadenylyl sulfate + Reduced thioredoxin => 2 H+ + Adenosine 3',5'-bisphosphate + Sulfite + Oxidized thioredoxin in the cytosol. Phosphoadenylyl-sulfate reductase (thioredoxin) (EC 1.8.4.8), encoded by WP_018592255.1.
- H2O + Adenosine 3',5'-bisphosphate => AMP + Phosphate in the cytosol. 3',5'-bisphosphate nucleotidase (EC 3.1.3.7), no gene assigned.
- Acetyl-CoA + L-Serine <=> O-Acetyl-L-serine + CoA in the cytosol. Serine O-acetyltransferase (EC 2.3.1.30), encoded by WP_033316616.1.
- O-Acetyl-L-serine + Thiosulfate => Acetate + S-Sulfo-L-cysteine in the cytosol. O-acetyl-L-serine sulfhydrylase (EC 2.5.1.47), encoded by WP_018589222.1.

Genes: WP_018589090.1, WP_018591309.1, WP_026255016.1, WP_018591668.1, WP_018592679.1, WP_018592402.1, WP_018592255.1, WP_027626940.1, WP_033316616.1, WP_018589222.1

Subsystem: Cysteine Metabolism